Cyanoamino acid metabolism in Chryseobacterium indologenes
Subsystem of 253.52 (emmamglass/ProbioticsAndWomensHealth), a genome-scale metabolic model of Chryseobacterium indologenes. It holds 3 reactions and 8 genes.
The model file names no subsystems; reactions are grouped by the subsystem or pathway that their identifiers have in BiGG, VMH, KEGG or MetaCyc, so a group may be only a fragment of its pathway.
Gene identifiers with a prefix, such as mfol:DXT68_14260, appear to be sequence matches in KEGG and can belong to other species.

- H2O + (R)-Prunasin <-> Mandelonitrile + ALPHA-D-GLUCOSE in the cytosol. (R)-Prunasin beta-D-glucohydrolase (EC 3.2.1.118), encoded by mfol:DXT68_14260 or bis:DXK01_002960 or cio:CEQ15_11110 or salh:HMF8227_00894 or cio:CEQ15_09985 or cja:CJA_1140.
- (R)-Prunasin + ALPHA-D-GLUCOSE <-> (R)-Amygdalin + H2O in the cytosol. amygdalin beta-glucosidase (EC 3.2.1.117), encoded by mfol:DXT68_14260 or bis:DXK01_002960 or cio:CEQ15_11110 or salh:HMF8227_00894 or cio:CEQ15_09985 or cja:CJA_1140.
- L-3-Cyanoalanine + L-Glutamate <-> gamma-Glutamyl-beta-cyanoalanine + H2O in the cytosol. (5-Glutamyl)-peptide:amino-acid 5-glutamyltransferase (EC 2.3.2.2), encoded by roo:G5S37_31785 or cio:CEQ15_02290.

Genes: mfol:DXT68_14260, bis:DXK01_002960, cio:CEQ15_11110, salh:HMF8227_00894, cio:CEQ15_09985, cja:CJA_1140, roo:G5S37_31785, cio:CEQ15_02290